A KEGG organism pathway
Organism: Chlamydia muridarum Nigg3 clone G28.38.1 (Prokaryotes > Bacteria > Chlamydiota > Chlamydia)
Projected from a reference pathway through KEGG orthologs, so not all of it need apply to this organism.

Reaction sequence 1 (genes listed for only part of it)
1) GTP => 2,5-Diamino-6-(5-phospho-D-ribosylamino)pyrimidin-4(3H)-one. GTP + 4 H2O <=> Formate + 2,5-Diamino-6-(5-phospho-D-ribosylamino)pyrimidin-4(3H)-one + 2 Orthophosphate (R00425, EC 3.5.4.25). Catalysed by 3,4-dihydroxy 2-butanone 4-phosphate synthase / GTP cyclohydrolase II: NC81_00545.
2) 2,5-Diamino-6-(5-phospho-D-ribosylamino)pyrimidin-4(3H)-one => 5-Amino-6-(5'-phosphoribosylamino)uracil. 2,5-Diamino-6-(5-phospho-D-ribosylamino)pyrimidin-4(3H)-one + H2O <=> 5-Amino-6-(5'-phosphoribosylamino)uracil + Ammonia (R03459, EC 3.5.4.26). Catalysed by diaminohydroxyphosphoribosylaminopyrimidine deaminase / 5-amino-6-(5-phosphoribosylamino)uracil reductase: NC81_00540.
3) 5-Amino-6-(5'-phosphoribosylamino)uracil => 5-Amino-6-(5'-phospho-D-ribitylamino)uracil. 5-Amino-6-(5'-phospho-D-ribitylamino)uracil + NADP+ <=> 5-Amino-6-(5'-phosphoribosylamino)uracil + NADPH + H+ (R03458, EC 1.1.1.193). Catalysed by diaminohydroxyphosphoribosylaminopyrimidine deaminase / 5-amino-6-(5-phosphoribosylamino)uracil reductase: NC81_00540.
4) 5-Amino-6-(5'-phospho-D-ribitylamino)uracil => 5-Amino-6-(1-D-ribitylamino)uracil. Reaction R07280. No gene is listed for this step.
5) New starting compound: D-Ribulose 5-phosphate => L-3,4-Dihydroxybutan-2-one 4-phosphate. D-Ribulose 5-phosphate <=> L-3,4-Dihydroxybutan-2-one 4-phosphate + Formate (R07281, EC 4.1.99.12). Catalysed by 3,4-dihydroxy 2-butanone 4-phosphate synthase / GTP cyclohydrolase II: NC81_00545.
6) 5-Amino-6-(1-D-ribitylamino)uracil + L-3,4-Dihydroxybutan-2-one 4-phosphate => 6,7-Dimethyl-8-(D-ribityl)lumazine. 5-Amino-6-(1-D-ribitylamino)uracil + L-3,4-Dihydroxybutan-2-one 4-phosphate <=> 6,7-Dimethyl-8-(D-ribityl)lumazine + 2 H2O + Orthophosphate (R04457, EC 2.5.1.78). Catalysed by 6,7-dimethyl-8-ribityllumazine synthase: NC81_00550.
7) 6,7-Dimethyl-8-(D-ribityl)lumazine => Riboflavin. 2 6,7-Dimethyl-8-(D-ribityl)lumazine <=> Riboflavin + 5-Amino-6-(1-D-ribitylamino)uracil (R00066, EC 2.5.1.9). Catalysed by riboflavin synthase: NC81_03470.
8) Riboflavin => FMN. ATP + Riboflavin <=> ADP + FMN (R00549, EC 2.7.1.26). Catalysed by riboflavin kinase / FMN adenylyltransferase: NC81_01830.
9) FMN => FAD. ATP + FMN <=> Diphosphate + FAD (R00161, EC 2.7.7.2). Catalysed by riboflavin kinase / FMN adenylyltransferase: NC81_01830.

Further reactions
- Dimethylallyl phosphate + Reduced FMN => Prenylated FMNH2. Dimethylallyl phosphate + Reduced FMN <=> Prenylated FMNH2 + Orthophosphate (R11225, EC 2.5.1.129). Catalysed by flavin prenyltransferase: NC81_02480.

This pathway is Riboflavin metabolism - Chlamydia muridarum Nigg3 clone G28.38.1.
KEGG pathway cmg00740
Class: Metabolism > Metabolism of cofactors and vitamins
